Alternate Carbon and Nitrogen source, D Amino acids Metabolism in Pseudomonas putida KT2440
Subsystem of 260223_iJN1463_updated_6 (AzizBenA/iJN1463_plastic_producer), a genome-scale metabolic model of Pseudomonas putida KT2440. It holds 12 reactions and 5 genes.
The model file names no subsystems; reactions are grouped by the subsystem or pathway that their identifiers have in BiGG, VMH, KEGG or MetaCyc, so a group may be only a fragment of its pathway.

1. Asparagine racemase
   L-Asparagine ⇌ D Asparagine  (cytosol)
   Genes: alr

2. Cysteine racemase
   L-Cysteine ⇌ D-Cysteine  (cytosol)
   Genes: alr

3. Methionine racemase
   L-Methionine ⇌ D-Methionine  (cytosol)
   Genes: alr

4. D Amino acid dehydrogenase  D met
   FAD + H2O + D-Methionine → 2-keto-4-methylthiobutyrate + FADH2 + Ammonium  (cytosol)
   Genes: dadA-II or dadA-I or dauA

5. D Amino acid dehydrogenase  tyr D
   FAD + H2O + D Tyrosine → 3-(4-Hydroxyphenyl)pyruvate + FADH2 + Ammonium  (cytosol)
   Genes: dadA-II or dadA-I or dauA

6. D Amino acid dehydrogenase  val D
   FAD + H2O + D Valine → 3-Methyl-2-oxobutanoate + FADH2 + Ammonium  (cytosol)
   Genes: dadA-II or dadA-I or dauA

7. D Amino acid dehydrogenase  arg D
   D-Arginine + FAD + H2O → 2-Oxoarginine + FADH2 + Ammonium  (cytosol)
   Genes: dadA-II or dadA-I or dauA

8. D Amino acid dehydrogenase  leu D
   FAD + H2O + D Leucine → 4-Methyl-2-oxopentanoate + FADH2 + Ammonium  (cytosol)
   Genes: dadA-II or dadA-I or dauA

9. D Amino acid dehydrogenase  orn D
   FAD + H2O + D-Ornithine → 5-Amino-2-oxopentanoate + FADH2 + Ammonium  (cytosol)
   Genes: dadA-II or dadA-I or dauA

10. D Amino acid dehydrogenase  pro D
   FAD + D-Proline → 1-Pyrroline-2-carboxylate + FADH2 + H+  (cytosol)
   Genes: dadA-II or dadA-I or dauA

11. Delta1 piperideine 2 carboxylate reductase
   1-Pyrroline-2-carboxylate + 2 H+ + NADPH → NADP+ + L-Proline  (cytosol)
   Genes: dpkA

12. D Amino acid dehydrogenase  ser D
   FAD + H2O + D-Serine → FADH2 + Hydroxypyruvate + Ammonium  (cytosol)
   Genes: dadA-II or dadA-I